One subsystem of Citrobacter_youngae_Metacyc (JunGeng/Microbiota-D3), a genome-scale metabolic model of Citrobacter youngae: 4 reactions and 3 genes.

reaction | equation | compartment | EC | gene rule | PMID
2'-deoxycytidine deaminase | 2'-deoxycytidine + H+ + H2O => ammonium + 2'-deoxyuridine | system | 3.5.4.5 | WP_101741572.1 | -
2'-deoxyuridine kinase;2''-deoxyuridine kinase;2'-deoxyuridinee kinase | ATP + 2'-deoxyuridine => ADP + dUMP + H+ | system | 2.7.1.145, 2.7.1.21 | tdk | -
dTMP synthase;thymidylate synthase;5,10-methylenetetrahydrofolate:dUMP C-methyltransferase | dUMP + (-)CH2H4folate => DIHYDROFOLATE-GLU-N + dTMP | system | 2.1.1.45 | thyA | -
thymidine kinase | ATP + thymidine => ADP + H+ + dTMP | system | 2.7.1.145, 2.7.1.21 | tdk | -

Subsystem: pyrimidine deoxyribonucleosides salvage